Porphyrin and chlorophyll metabolism in Actinomyces naeslundii
Subsystem of 1655.52 (emmamglass/PATHGENN), a genome-scale metabolic model of Actinomyces naeslundii. It holds 22 reactions and 37 genes.
The model file names no subsystems; reactions are grouped by the subsystem or pathway that their identifiers have in BiGG, VMH, KEGG or MetaCyc, so a group may be only a fragment of its pathway.
The model names genes by KEGG entries, such as ppc:HMPREF9154_0706. These are probably homologs, not this organism's own genes.

- O2 + 4 Fe2+ + 4 H+ ⇌ 4 fe3 + 2 H2O in the cytosol. Ferroxidase, Iron Ii:Oxygen Oxidoreductase (EC 1.16.3.1), encoded by ppc:HMPREF9154_0706 or ane:AN27039_1516.
- Adenosyl cobyrinate diamide + 4 H2O + 4 ATP + 4 L-Glutamine ⇌ Adenosylcobyric acid + 4 ADP + 4 Phosphate + 4 L-Glutamate + 4 H+ in the cytosol. adenosylcobyric acid synthase (glutamine-hydrolysing) (EC 6.3.5.10), encoded by rpod:E0E05_12540.
- UroporphyrinogenI + 4 H+ → CoproporphyrinogenI + 4 CO2 in the cytosol. RXN-10642 (EC 4.1.1.37), encoded by ane:AN27039_0772 or aos:AXE84_03955.
- L-Glutamate1-semialdehyde ⇌ 5-Aminolevulinate in the cytosol. (S)-4-Amino-5-oxopentanoate 4,5-aminomutase (EC 5.4.3.8), encoded by ane:AN27039_0405 or ane:AN27039_0778 or ckp:ckrop_1905.
- 2 5-Aminolevulinate → Porphobilinogen + 2 H2O + H+ in the cytosol. 5-Aminolevulinate hydro-lyase(adding 5-aminolevulinate and (EC 4.2.1.24), encoded by aos:AXE84_03975.
- H2O + 4 Porphobilinogen → 4 NH3 + Hydroxymethylbilane in the cytosol. (4-[2-carboxyethyl]-3-[carboxymethyl]pyrrol-2-yl)methyltransferase (hydrolysing) (EC 2.5.1.61, 4.3.1.8), encoded by ane:AN27039_0775.
- Hydroxymethylbilane ⇌ H2O + UroporphyrinogenIII in the cytosol. Hydroxymethylbilane hydro-lyase(cyclizing) (EC 4.2.1.75), encoded by ial:IALB_0540 or bcv:Bcav_2796 or ane:AN27039_0776.
- UroporphyrinogenIII + 4 H+ → CoproporphyrinogenIII + 4 CO2 in the cytosol. Uroporphyrinogen Iii Decarboxylase (EC 4.1.1.37), encoded by ane:AN27039_0772 or aos:AXE84_03955.
- 2 S-Adenosyl-L-methionine + CoproporphyrinogenIII ⇌ 2 CO2 + 2 L-Methionine + ProtoporphyrinogenIX + 2 5'-Deoxyadenosine in the cytosol. Coproporphyrinogen-Iii:S-Adenosyl-L-Methionine Oxidoreductase(Decarboxylating) (EC 1.3.98.3, 1.3.99.22), encoded by thef:E1B22_02630.
- 2 ProtoporphyrinogenIX + 3 O2 ⇌ 2 Protoporphyrin + 6 H2O in the cytosol. Protoporphyrinogen Oxidase (Ppox) (EC 1.3.3.4), encoded by lxx:Lxx01060 or ane:AN27039_0774.
- Protoporphyrin + Fe2+ ⇌ Heme + 2 H+ in the cytosol. FCLT (EC 4.99.1.1), encoded by ane:AN27039_2950 or ane:AN27039_0768 or aos:AXE84_03945 or ane:AN27039_0769 or soo:FBF35_02515.
- ProtoporphyrinogenIX + 3 mql7 ⇌ Protoporphyrin + 3 Menaquinol in the cytosol. protoporphyrinogen IX:menaquinone oxidoreductase (EC 1.3.5.3), encoded by avc:NCTC10951_01015.
- Mg + H2O + ATP + Protoporphyrin ⇌ Mg-protoporphyrin IX + ADP + Phosphate + 3 H+ in the cytosol. Magnesium-protoporphyrin IX chelatase (EC 6.6.1.1), encoded by mka:MK0192.
- 2 S-Adenosyl-L-methionine + UroporphyrinogenIII ⇌ 2 S-Adenosyl-homocysteine + H+ + Precorrin 2 in the cytosol. Uroporphyrinogen Methyltransferase (EC 2.1.1.107), encoded by xce:Xcel_1626 or aos:AXE84_09020.
- Cobalt-precorrin 5B + S-Adenosyl-L-methionine ⇌ Cobalt-precorrin 6 + S-Adenosyl-homocysteine + H+ in the cytosol. S-Adenosyl-L-Methionine:Cobalt-Precorrin-5B (C1)-Methyltransferase (EC 2.1.1.195), encoded by fpr:FP2_02770 or fpra:CG447_11805 or fpa:FPR_29210 or pth:PTH_0951.
- Precorrin 2 + NAD ⇌ NADH + 2 H+ + Sirohydrochlorin in the cytosol. S-Adenosyl-L-methionine:uroporphyrin-III C-methyltransferase (EC 1.3.1.76), encoded by shi:Shel_11590 or xce:Xcel_1626.
- Co2+ + Sirohydrochlorin ⇌ Cobalt-precorrin 2 + 2 H+ in the cytosol. Anaerobic Cobalt Chelatase (EC 4.99.1.3), encoded by lgo:JCM16774_2166 or kal:KALB_1452.
- Sirohydrochlorin + Fe2+ ⇌ Siroheme + 2 H+ in the cytosol. Sirohydrochlorin Ferrochelatase (EC 4.99.1.4), encoded by shi:Shel_11590 or xce:Xcel_1626.
- Cobalt-precorrin 8 ⇌ Cobyrinate + H+ in the cytosol. precorrin-8X methylmutase (EC 5.4.1.2, 5.4.99.60), encoded by cthe:Chro_5334.
- Precorrin 8 + 3 H+ ⇌ Hydrogenobyrinate in the cytosol. Precorrin 8X 11,12-methylmutase (EC 5.4.1.2, 5.4.99.61), encoded by cthe:Chro_5334.
- Dimethylbenzimidazole + Nicotinate ribonucleotide ⇌ H+ + Niacin + alpha-Ribazole 5'-phosphate in the cytosol. CobT (EC 2.4.2.21), encoded by bpl:BURPS1106A_1037 or bpsa:BBU_1201.
- alpha-Ribazole 5'-phosphate + H2O → alpha-Ribazole + Phosphate in the cytosol. alpha-ribazole 5-phosphate phosphatase (EC 3.1.3.73), encoded by mit:OCO_46890 or mid:MIP_07095.